blankName (saracardoso/Metabolic_Models): N-glycan metabolism
Organism: Homo sapiens
84 reactions and 69 genes.

- dolichyl-phosphate-D-mannose + G00006 -> dolichyl-phosphate + G10595 + H+ in the endoplasmic reticulum. MAR07274 (EC 2.4.1.258), encoded by ALG3.
- dolichyl-phosphate + H2O -> dolichol + Pi in the endoplasmic reticulum. MAR07261 (EC 2.4.1.256), encoded by ALG10.
- dolichol [endoplasmic reticulum] -> dolichol [cytosol]. Dolichol Diffusion, Human (Uterus) (EC 3.6.1.43), no gene assigned. Closed in the default model.
- CTP + dolichol -> CDP + dolichyl-phosphate + H+ in the cytosol. MAR07263 (EC 2.7.1.108), encoded by DOLK.
- dolichyl-phosphate + UDP-N-acetylglucosamine -> N-acetyl-D-glucosaminyldiphosphodolichol + UMP in the cytosol. MAR07264 (EC 2.7.8.15), encoded by DPAGT1.
- N-acetyl-D-glucosaminyldiphosphodolichol + UDP-N-acetylglucosamine -> H+ + N,N-chitobiosyldiphosphodolichol + UDP in the cytosol. MAR07265 (EC 2.4.1.141), encoded by ALG13 or ALG14.
- GDP-mannose + N,N-chitobiosyldiphosphodolichol -> beta-D-mannosyldiacetylchitobiosyldiphosphodolichol + GDP + H+ in the cytosol. MAR07266 (EC 2.4.1.142), encoded by ALG1.
- beta-D-mannosyldiacetylchitobiosyldiphosphodolichol + GDP-mannose -> alpha-D-mannosyl-beta-D-mannosyl-diacetylchitobiosyldiphosphodolichol + GDP + H+ in the cytosol. MAR07267 (EC 2.4.1.132), encoded by ALG2.
- alpha-D-mannosyl-beta-D-mannosyl-diacetylchitobiosyldiphosphodolichol + GDP-mannose -> G00005 + GDP + H+ in the cytosol. MAR07268 (EC 2.4.1.257), encoded by ALG2.
- G00005 + GDP-mannose -> G10526 + GDP + H+ in the cytosol. MAR07269 (EC 2.4.1.131), encoded by ALG11.
- G10526 + GDP-mannose -> G00006 + GDP + H+ in the cytosol. MAR07270 (EC 2.4.1.131), encoded by ALG11.
- dolichyl-phosphate + GDP-mannose -> dolichyl-phosphate-D-mannose + GDP in the cytosol. MAR07271 (EC 2.4.1.83), encoded by (DPM1 and DPM2 and DPM3) or ALG12.
- dolichyl-phosphate + UDP-glucose -> UDP + dolichyl-D-glucosyl-phosphate in the cytosol. UDPglucose:Dolichyl-Phosphate Beta-D-Glucosyltransferase (Liver) (EC 2.4.1.117), encoded by ALG5. PMID 8280060.
- dolichyl-D-glucosyl-phosphate [cytosol] -> dolichyl-D-glucosyl-phosphate [endoplasmic reticulum]. Dolichyl Beta-D-Glucosyl Phosphate Flippase (Liver), no gene assigned. PMID 12137737.
- dolichyl-D-glucosyl-phosphate + G00007 -> dolichyl-phosphate + G10598 + H+ in the endoplasmic reticulum. MAR07279 (EC 2.4.1.267), encoded by ALG6.
- dolichyl-phosphate + UDP-glucose -> dolichyl-D-glucosyl-phosphate + UDP in the endoplasmic reticulum. MAR07278 (EC 2.4.1.117), encoded by ALG5.
- dolichyl-D-glucosyl-phosphate + G10598 -> dolichyl-phosphate + G10599 + H+ in the endoplasmic reticulum. MAR07280 (EC 2.4.1.265), encoded by ALG8.
- dolichyl-D-glucosyl-phosphate + G10599 -> (Glc)3 (GlcNAc)2 (Man)9 (PP-Dol)1 + dolichyl-phosphate + H+ in the endoplasmic reticulum. MAR07281 (EC 2.4.1.256), encoded by ALG10 or ALG10B or ALG8.
- (Glc)3 (GlcNAc)2 (Man)9 (PP-Dol)1 + [protein]-L-asparagine -> (alpha-D-Glucosyl)3-(alpha-D-mannosyl)8-beta-D-mannosyl-diacetylchitobiosyl-L-asparagine (protein) + dolichyl-diphosphate + H+ in the endoplasmic reticulum. MAR07285 (EC 2.4.99.18), encoded by (RPN2 and DAD1 and STT3A and RPN1 and DDOST) or (TUSC3 and RPN2 and DAD1 and STT3B and RPN1 and DDOST).
- (alpha-D-Glucosyl)3-(alpha-D-mannosyl)8-beta-D-mannosyl-diacetylchitobiosyl-L-asparagine (protein) + H2O -> (alpha-D-Glucosyl)2-(alpha-D-mannosyl)8-beta-D-mannosyl-diacetylchitobiosyl-L-asparagine (protein) + glucose in the endoplasmic reticulum. MAR07286 (EC 3.2.1.106), encoded by MOGS.
- (alpha-D-Glucosyl)2-(alpha-D-mannosyl)8-beta-D-mannosyl-diacetylchitobiosyl-L-asparagine (protein) + H2O -> (alpha-D-Glucosyl)-(alpha-D-mannosyl)8-beta-D-mannosyl-diacetylchitobiosyl-L-asparagine (protein) + glucose in the endoplasmic reticulum. MAR07287 (EC 3.2.1.84), encoded by GANAB.
- (alpha-D-Glucosyl)-(alpha-D-mannosyl)8-beta-D-mannosyl-diacetylchitobiosyl-L-asparagine (protein) + H2O -> glucosyl-(alpha-D-mannosyl)7-beta-D-mannosyl-diacetylchitobiosyl-L-asparagine, isoform C (protein) + mannose in the endoplasmic reticulum. MAR07288, no gene assigned.
- glucosyl-(alpha-D-mannosyl)7-beta-D-mannosyl-diacetylchitobiosyl-L-asparagine, isoform C (protein) + H2O -> glucosyl-(alpha-D-mannosyl)6-beta-D-mannosyl-diacetylchitobiosyl-L-asparagine (protein) + mannose in the endoplasmic reticulum. MAR07291 (EC 3.2.1.113), encoded by MAN1A1 or MAN1C1 or MAN1B1 or MAN1A2.
- (alpha-D-Glucosyl)-(alpha-D-mannosyl)8-beta-D-mannosyl-diacetylchitobiosyl-L-asparagine (protein) + H2O -> glucosyl-(alpha-D-mannosyl)7-beta-D-mannosyl-diacetylchitobiosyl-L-asparagine, isoform B (protein) + mannose in the endoplasmic reticulum. MAR07289 (EC 3.2.1.113), encoded by MAN1A1 or MAN1C1 or MAN1B1 or MAN1A2. Closed in the default model.
- glucosyl-(alpha-D-mannosyl)7-beta-D-mannosyl-diacetylchitobiosyl-L-asparagine, isoform B (protein) + H2O -> glucosyl-(alpha-D-mannosyl)6-beta-D-mannosyl-diacetylchitobiosyl-L-asparagine (protein) + mannose in the endoplasmic reticulum. MAR07292, no gene assigned. Closed in the default model.
- (alpha-D-Glucosyl)-(alpha-D-mannosyl)8-beta-D-mannosyl-diacetylchitobiosyl-L-asparagine (protein) + H2O -> (alpha-D-mannosyl)8-beta-D-mannosyl-diacetylchitobiosyl-L-asparagine (protein) + glucose in the endoplasmic reticulum. MAR07290, no gene assigned. Closed in the default model.
- (alpha-D-mannosyl)8-beta-D-mannosyl-diacetylchitobiosyl-L-asparagine (protein) + H2O -> (alpha-D-mannosyl)7-beta-D-mannosyl-diacetylchitobiosyl-L-asparagine, isoform B (protein) + mannose in the endoplasmic reticulum. MAR07293 (EC 3.2.1.113), encoded by MAN1A1 or MAN1C1 or MAN1B1 or MAN1A2. Closed in the default model.
- dolichyl-diphosphate + H2O -> dolichyl-phosphate + H+ + Pi in the endoplasmic reticulum. MAR08691, encoded by DOLPP1.
- dolichyl-D-glucosyl-phosphate + H2O -> dolichyl-phosphate + glucose + H+ in the endoplasmic reticulum. MAR08692, no gene assigned. Closed in the default model.
- dolichyl-phosphate-D-mannose + G10595 -> dolichyl-phosphate + G10596 + H+ in the endoplasmic reticulum. MAR07275 (EC 2.4.1.259), encoded by (DPM1 and DPM2 and DPM3) or ALG9.
- dolichyl-phosphate-D-mannose + G10596 -> dolichyl-phosphate + G10597 + H+ in the endoplasmic reticulum. MAR07276 (EC 2.4.1.260), encoded by ALG12 or ALG3.
- dolichyl-phosphate-D-mannose + G10597 -> dolichyl-phosphate + G00007 + H+ in the endoplasmic reticulum. MAR07277 (EC 2.4.1.261), encoded by ALG9.
- (alpha-D-Glucosyl)3-(alpha-D-mannosyl)8-beta-D-mannosyl-diacetylchitobiosyl-L-asparagine (protein) + 4 H2O -> (alpha-D-mannosyl)7-beta-D-mannosyl-diacetylchitobiosyl-L-asparagine, isoform A (protein) + 3 glucose + mannose in the Golgi apparatus. MAR07301, no gene assigned. Closed in the default model.
- (alpha-D-mannosyl)7-beta-D-mannosyl-diacetylchitobiosyl-L-asparagine, isoform A (protein) + H2O -> (alpha-D-mannosyl)6-beta-D-mannosyl-diacetylchitobiosyl-L-asparagine (protein) (A) + mannose in the Golgi apparatus. MAR07310 (EC 3.2.1.113), encoded by MAN1A1 or MAN1C1 or MAN1B1 or MAN1A2. Closed in the default model.
- (alpha-D-mannosyl)6-beta-D-mannosyl-diacetylchitobiosyl-L-asparagine (protein) (A) + H2O -> (alpha-D-mannosyl)5-beta-D-mannosyl-diacetylchitobiosyl-L-asparagine (protein) (C) + mannose in the Golgi apparatus. MAR07315 (EC 3.2.1.113), encoded by MAN1A1 or MAN1C1 or MAN1B1 or MAN1A2. Closed in the default model.
- (alpha-D-mannosyl)5-beta-D-mannosyl-diacetylchitobiosyl-L-asparagine (protein) (C) + H2O -> (alpha-D-mannosyl)4-beta-D-mannosyl-diacetylchitobiosyl-L-asparagine (protein) + mannose in the Golgi apparatus. MAR07320 (EC 3.2.1.113), encoded by MAN1A1 or MAN1C1 or MAN1B1 or MAN1A2. Closed in the default model.
- (alpha-D-mannosyl)4-beta-D-mannosyl-diacetylchitobiosyl-L-asparagine (protein) + UDP-N-acetylglucosamine -> H+ + nm4masn + UDP in the Golgi apparatus. MAR07323 (EC 2.4.1.101), encoded by MGAT1.
- 2 H2O + nm4masn -> 2 mannose + nm2masn in the Golgi apparatus. MAR07324 (EC 3.2.1.114), encoded by MAN2A1 or MAN2A2.
- nm2masn + UDP-N-acetylglucosamine -> H+ + n2m2masn + UDP in the Golgi apparatus. MAR07325 (EC 2.4.1.143), encoded by MGAT2.
- n2m2masn + UDP-N-acetylglucosamine -> H+ + n2m2nmasn + UDP in the Golgi apparatus. MAR07326 (EC 2.4.1.144), encoded by MGAT3.
- n2m2masn + UDP-N-acetylglucosamine -> G00020 + H+ + UDP in the Golgi apparatus. MAR07327 (EC 2.4.1.145), encoded by MGAT4A or MGAT4B or MGAT4C. Closed in the default model.
- G00020 + UDP-N-acetylglucosamine -> G00021 + H+ + UDP in the Golgi apparatus. MAR07328 (EC 2.4.1.155), encoded by MGAT5. Closed in the default model.
- G00021 + UDP-N-acetylglucosamine -> G00022 + H+ + UDP in the Golgi apparatus. MAR07329 (EC 2.4.1.201), encoded by MGAT4C. PMID 10570912. Closed in the default model.
- GDP-L-fucose + n2m2masn -> fn2m2masn + GDP + H+ in the Golgi apparatus. MAR07332 (EC 2.4.1.68), encoded by FUT8.
- fn2m2masn + 2 UDP-galactose -> 2 H+ + l2fn2m2masn + 2 UDP in the Golgi apparatus. MAR07333 (EC 2.4.1.38), encoded by B4GALT1 or B4GALT2 or B4GALT5 or B4GALT3.
- 2 CMP-N-acetylneuraminate + l2fn2m2masn -> 2 CMP + 2 H+ + PA6 in the Golgi apparatus. MAR07334 (EC 2.4.99.1), encoded by ST6GAL1 or ST6GAL2.
- n2m2masn + UDP-N-acetylglucosamine -> H+ + n3m2masn + UDP in the Golgi apparatus. MAR08693 (EC 2.4.1.145), encoded by MGAT4A or MGAT4B or MGAT4C. Closed in the default model.
- n3m2masn + UDP-N-acetylglucosamine -> H+ + n4m2masn + UDP in the Golgi apparatus. MAR08694 (EC 2.4.1.155), encoded by MGAT5. Closed in the default model.
- n4m2masn + UDP-N-acetylglucosamine -> H+ + n5m2masn + UDP in the Golgi apparatus. MAR08695, no gene assigned. Closed in the default model.
- (alpha-D-mannosyl)7-beta-D-mannosyl-diacetylchitobiosyl-L-asparagine, isoform A (protein) + H2O -> (alpha-D-mannosyl)6-beta-D-mannosyl-diacetylchitobiosyl-L-asparagine (protein) (C) + mannose in the Golgi apparatus. MAR07313 (EC 3.2.1.113), encoded by MAN1A1 or MAN1C1 or MAN1B1 or MAN1A2. Closed in the default model.
- (alpha-D-mannosyl)6-beta-D-mannosyl-diacetylchitobiosyl-L-asparagine (protein) (C) + H2O -> (alpha-D-mannosyl)5-beta-D-mannosyl-diacetylchitobiosyl-L-asparagine (protein) (C) + mannose in the Golgi apparatus. MAR07319 (EC 3.2.1.113), encoded by MAN1A1 or MAN1C1 or MAN1B1 or MAN1A2. Closed in the default model.
- (alpha-D-Glucosyl)2-(alpha-D-mannosyl)8-beta-D-mannosyl-diacetylchitobiosyl-L-asparagine (protein) + 3 H2O -> (alpha-D-mannosyl)7-beta-D-mannosyl-diacetylchitobiosyl-L-asparagine, isoform A (protein) + 2 glucose + mannose in the Golgi apparatus. MAR07302, no gene assigned. Closed in the default model.
- (alpha-D-Glucosyl)-(alpha-D-mannosyl)8-beta-D-mannosyl-diacetylchitobiosyl-L-asparagine (protein) + 2 H2O -> (alpha-D-mannosyl)7-beta-D-mannosyl-diacetylchitobiosyl-L-asparagine, isoform A (protein) + glucose + mannose in the Golgi apparatus. MAR07303, no gene assigned. Closed in the default model.
- glucosyl-(alpha-D-mannosyl)7-beta-D-mannosyl-diacetylchitobiosyl-L-asparagine, isoform C (protein) + 2 H2O -> (alpha-D-mannosyl)6-beta-D-mannosyl-diacetylchitobiosyl-L-asparagine (protein) (C) + glucose + mannose in the Golgi apparatus. MAR07304, no gene assigned. Closed in the default model.
- glucosyl-(alpha-D-mannosyl)7-beta-D-mannosyl-diacetylchitobiosyl-L-asparagine, isoform B (protein) + 2 H2O -> (alpha-D-mannosyl)6-beta-D-mannosyl-diacetylchitobiosyl-L-asparagine (protein) (B2) + glucose + mannose in the Golgi apparatus. MAR07305, no gene assigned. Closed in the default model.
- (alpha-D-mannosyl)6-beta-D-mannosyl-diacetylchitobiosyl-L-asparagine (protein) (B2) + H2O -> (alpha-D-mannosyl)5-beta-D-mannosyl-diacetylchitobiosyl-L-asparagine (protein) (B1) + mannose in the Golgi apparatus. MAR07317 (EC 3.2.1.113), encoded by MAN1A1 or MAN1C1 or MAN1B1 or MAN1A2. Closed in the default model.
- (alpha-D-mannosyl)5-beta-D-mannosyl-diacetylchitobiosyl-L-asparagine (protein) (B1) + H2O -> (alpha-D-mannosyl)4-beta-D-mannosyl-diacetylchitobiosyl-L-asparagine (protein) + mannose in the Golgi apparatus. MAR07321 (EC 3.2.1.113), encoded by MAN1A1 or MAN1C1 or MAN1B1 or MAN1A2.
- (alpha-D-mannosyl)6-beta-D-mannosyl-diacetylchitobiosyl-L-asparagine (protein) (B2) + H2O -> (alpha-D-mannosyl)5-beta-D-mannosyl-diacetylchitobiosyl-L-asparagine (protein) (B2) + mannose in the Golgi apparatus. MAR07318 (EC 3.2.1.113), encoded by MAN1A1 or MAN1C1 or MAN1B1 or MAN1A2. Closed in the default model.
- (alpha-D-mannosyl)5-beta-D-mannosyl-diacetylchitobiosyl-L-asparagine (protein) (B2) + H2O -> (alpha-D-mannosyl)4-beta-D-mannosyl-diacetylchitobiosyl-L-asparagine (protein) + mannose in the Golgi apparatus. MAR07322 (EC 3.2.1.113), encoded by MAN1A1 or MAN1C1 or MAN1B1 or MAN1A2. Closed in the default model.
- glucosyl-(alpha-D-mannosyl)6-beta-D-mannosyl-diacetylchitobiosyl-L-asparagine (protein) + 2 H2O -> (alpha-D-mannosyl)5-beta-D-mannosyl-diacetylchitobiosyl-L-asparagine (protein) (B1) + glucose + mannose in the Golgi apparatus. MAR07306, no gene assigned.
- (alpha-D-mannosyl)8-beta-D-mannosyl-diacetylchitobiosyl-L-asparagine (protein) + H2O -> (alpha-D-mannosyl)7-beta-D-mannosyl-diacetylchitobiosyl-L-asparagine, isoform A (protein) + mannose in the Golgi apparatus. MAR07308 (EC 3.2.1.113), encoded by MAN1A1 or MAN1C1 or MAN1B1 or MAN1A2. Closed in the default model.
- (alpha-D-mannosyl)8-beta-D-mannosyl-diacetylchitobiosyl-L-asparagine (protein) + H2O -> (alpha-D-mannosyl)7-beta-D-mannosyl-diacetylchitobiosyl-L-asparagine, isoform C (protein) + mannose in the Golgi apparatus. MAR07309 (EC 3.2.1.113), encoded by MAN1A1 or MAN1C1 or MAN1B1 or MAN1A2. Closed in the default model.
- (alpha-D-mannosyl)7-beta-D-mannosyl-diacetylchitobiosyl-L-asparagine, isoform C (protein) + H2O -> (alpha-D-mannosyl)6-beta-D-mannosyl-diacetylchitobiosyl-L-asparagine (protein) (C) + mannose in the Golgi apparatus. MAR07314 (EC 3.2.1.113), encoded by MAN1A1 or MAN1C1 or MAN1B1 or MAN1A2. Closed in the default model.
- (alpha-D-mannosyl)7-beta-D-mannosyl-diacetylchitobiosyl-L-asparagine, isoform B (protein) + H2O -> (alpha-D-mannosyl)6-beta-D-mannosyl-diacetylchitobiosyl-L-asparagine (protein) (B1) + mannose in the Golgi apparatus. MAR07311 (EC 3.2.1.113), encoded by MAN1A1 or MAN1C1 or MAN1B1 or MAN1A2. Closed in the default model.
- (alpha-D-mannosyl)6-beta-D-mannosyl-diacetylchitobiosyl-L-asparagine (protein) (B1) + H2O -> (alpha-D-mannosyl)5-beta-D-mannosyl-diacetylchitobiosyl-L-asparagine (protein) (B1) + mannose in the Golgi apparatus. MAR07316 (EC 3.2.1.113), encoded by MAN1A1 or MAN1C1 or MAN1B1 or MAN1A2. Closed in the default model.
- (alpha-D-mannosyl)7-beta-D-mannosyl-diacetylchitobiosyl-L-asparagine, isoform B (protein) + H2O -> (alpha-D-mannosyl)6-beta-D-mannosyl-diacetylchitobiosyl-L-asparagine (protein) (B2) + mannose in the Golgi apparatus. MAR07312 (EC 3.2.1.113), encoded by MAN1A1 or MAN1C1 or MAN1B1 or MAN1A2. Closed in the default model.
- H2O + PA6 -> 6-deoxy-L-galactose + de-Fuc form of PA6 in the extracellular. MAR07580 (EC 3.2.1.51), encoded by FUCA2 or FUCA1.
- H2O + PA6 -> 6-deoxy-L-galactose + de-Fuc form of PA6 in the lysosome. MAR07582 (EC 3.2.1.51), encoded by FUCA2 or FUCA1. Closed in the default model.
- de-Fuc form of PA6 + H2O -> [protein]-L-asparagine + de-Fuc form of PA6 (wo peptide linkage) in the lysosome. MAR07574 (EC 3.5.1.26), encoded by AGA.
- de-Fuc form of PA6 (wo peptide linkage) + H2O -> de-Fuc, GlcNAc removed PA6 (wo peptide linkage) + N-acetylglucosamine in the lysosome. MAR07575 (EC 3.2.1.96), encoded by ENGASE.
- de-Fuc, GlcNAc removed PA6 (wo peptide linkage) + 2 H2O -> l2n2m2mn + 2 N-acetylneuraminate in the lysosome. MAR07576 (EC 3.4.16.5, 3.2.1.18, 3.2.1.23), encoded by CTSA or NEU2 or NEU3 or GLB1 or NEU4 or NEU1.
- 2 H2O + l2n2m2mn -> 2 galactose + n2m2mn in the lysosome. MAR07577 (EC 3.1.6.4, 3.2.1.18, 3.2.1.23, 3.4.16.5), encoded by CTSA and GALNS and GLB1 and NEU1.
- 2 H2O + n2m2mn -> (alpha-D-mannosyl)2-beta-D-mannosyl-N-acetylglucosamine + 2 N-acetylglucosamine in the lysosome. MAR07578 (EC 3.2.1.52), encoded by HEXB or HEXD or HEXA.
- (alpha-D-mannosyl)2-beta-D-mannosyl-N-acetylglucosamine + 2 H2O -> beta-1,4-mannose-N-acetylglucosamine + 2 mannose in the lysosome. MAR07428 (EC 3.2.1.24), encoded by MAN2B2 or MAN2B1 or MAN2C1.
- beta-1,4-mannose-N-acetylglucosamine + H2O -> mannose + N-acetylglucosamine in the lysosome. MAR07429 (EC 3.2.1.25), encoded by MANBA.
- H2O + n2m2nmasn -> [protein]-L-asparagine + n2m2nm in the lysosome. MAR07585 (EC 3.5.1.26), encoded by AGA.
- H2O + n2m2nm -> n2m2nmn + N-acetylglucosamine in the lysosome. MAR07586, encoded by ENGASE.
- 3 H2O + n2m2nmn -> (alpha-D-mannosyl)2-beta-D-mannosyl-N-acetylglucosamine + 3 N-acetylglucosamine in the lysosome. MAR07587 (EC 3.2.1.52), encoded by HEXB or HEXD or HEXA.
- PPi + trans,trans,cis-geranyl-geranyl-pp <-> dimethylallyl-PP + farnesyl-PP in the cytosol. MAR01532 (EC 2.5.1.10), encoded by GGPS1 or FDPS. PMID 9741684, 9054372.
- farnesyl-PP + isopentenyl-pPP -> PPi + trans,trans,cis-geranyl-geranyl-pp in the cytosol. Farnesyltranstransferase (Trans, Trans, Cis-Geranylgeranyl Diphosphate-Generating) (EC 6.3.2.17), no gene assigned.
- 16 isopentenyl-pPP + trans,trans,cis-geranyl-geranyl-pp -> dehydrodolichol-diphosphate + 16 PPi in the cytosol. MAR07254 (EC 2.5.1.87), encoded by DHDDS.
- dehydrodolichol-diphosphate + H2O -> dehydrodolichol-phosphate + H+ + Pi in the cytosol. MAR07258, no gene assigned.
- dehydrodolichol-phosphate + H2O -> dehydrodolichol + Pi in the cytosol. MAR07259, no gene assigned.
- dehydrodolichol + H+ + NADPH -> dolichol + NADP+ in the cytosol. MAR07260, no gene assigned.